iNcer (maureencarey/paradigm): Fatty Acid Degradation
Organism: an organism or community that the file does not name
12 reactions.
The model file names no subsystems; reactions are grouped by the subsystem or pathway that their identifiers have in BiGG, VMH, KEGG or MetaCyc, so a group may be only a fragment of its pathway.

- ATP + CoA + Tetradecanoate (n-C14:0) -> AMP + Diphosphate + Tetradecanoyl-CoA (n-C14:0CoA) in the cytoplasm. Fatty acid  CoA ligase  tetradecanoate, no gene assigned.
- 7 CoA + 7 H2O + Hexadecenoyl-CoA (n-C16:1CoA) + 7 NAD+ + NADPH + 7 O2 -> 8 Acetyl-CoA + 7 Hydrogen peroxide + 6 H+ + 7 NADH + NADP+ in the cytoplasm. Fatty acid oxidation, no gene assigned.
- 3 CoA + 3 H2O + 3 NAD+ + 3 O2 + Octanoyl-CoA (n-C8:0CoA) -> 4 Acetyl-CoA + 3 Hydrogen peroxide + 3 H+ + 3 NADH in the cytoplasm. Fatty acid oxidation  octanoyl CoA   peroxisomal, no gene assigned.
- 6 CoA + 6 H2O + 6 NAD+ + 5 O2 + Tetradecenoyl-CoA (n-C14:1CoA) -> 7 Acetyl-CoA + 5 Hydrogen peroxide + 6 H+ + 6 NADH in the cytoplasm. Fatty acid oxidation, no gene assigned.
- 8 CoA + 8 H2O + 8 NAD+ + 6 O2 + Octadecynoyl CoA n C182CoA -> 9 Acetyl-CoA + 6 Hydrogen peroxide + 8 H+ + 8 NADH in the cytoplasm. Fatty acid oxidation, no gene assigned.
- 6 CoA + 6 H2O + 6 NAD+ + NADPH + 6 O2 + Tetradecenoyl-CoA (n-C14:1CoA) -> 7 Acetyl-CoA + 6 Hydrogen peroxide + 5 H+ + 6 NADH + NADP+ in the cytoplasm. Fatty acid oxidation, no gene assigned.
- 7 CoA + 7 H2O + Hexadecenoyl-CoA (n-C16:1CoA) + 7 NAD+ + 6 O2 -> 8 Acetyl-CoA + 6 Hydrogen peroxide + 7 H+ + 7 NADH in the cytoplasm. Fatty acid oxidation, no gene assigned.
- 8 CoA + 8 H2O + 8 NAD+ + NADPH + 8 O2 + Octadecenoyl-CoA (n-C18:1CoA) -> 9 Acetyl-CoA + 8 Hydrogen peroxide + 7 H+ + 8 NADH + NADP+ in the cytoplasm. Fatty acid oxidation, no gene assigned.
- 8 CoA + 8 H2O + 8 NAD+ + 7 O2 + Octadecenoyl-CoA (n-C18:1CoA) -> 9 Acetyl-CoA + 7 Hydrogen peroxide + 8 H+ + 8 NADH in the cytoplasm. Fatty acid oxidation, no gene assigned.
- 8 CoA + 8 H2O + 8 NAD+ + 2 NADPH + 8 O2 + Octadecynoyl CoA n C182CoA -> 9 Acetyl-CoA + 8 Hydrogen peroxide + 6 H+ + 8 NADH + 2 NADP+ in the cytoplasm. Fatty acid oxidation, no gene assigned.
- 8 CoA + 8 H2O + 8 NAD+ + NADPH + 7 O2 + Octadecynoyl CoA n C182CoA -> 9 Acetyl-CoA + 7 Hydrogen peroxide + 7 H+ + 8 NADH + NADP+ in the cytoplasm. Fatty acid oxidation, no gene assigned.
- 3 CoA + 3 H2O + 3 NAD+ + 3 O2 + Tetracosanoyl CoA n C240CoA -> 3 Acetyl-CoA + 3 Hydrogen peroxide + 3 H+ + 3 NADH + Stearoyl-CoA (n-C18:0CoA) in the cytoplasm. Fatty acid oxidation  tetradecansoyl CoA   peroxisomal, no gene assigned.